VITAMIN A METABOLISM in an organism or community that the file does not name
Subsystem of reduced_model_S38 (LewisLabUCSD/iCHO3K), a genome-scale metabolic model of an organism or community that the file does not name. It holds 14 reactions and 27 genes.

1. NADP-Retinol Dehydrogenase (HMR_6632)
   NADP+ + all-trans-retinol -> H+ + NADPH + all-trans-retinal  (endoplasmic reticulum)
   Genes: Rdh11 or Dhrs9 or Rdh8 or Rdh10 or Rdh12 or Dhrs3

2. RE2651 (RE2651R)
   all-trans-retinal <-> cis-9-retinal  (endoplasmic reticulum)

3. RE1901 (RE1901R)
   h2o + NAD+ + cis-9-retinal <-> 2 H+ + NADH + 9-cis-retinoate  (endoplasmic reticulum)

4. RE2658 (RE2658R)
   retinoate <-> 9-cis-retinoate  (endoplasmic reticulum)

5. Alcohol Dehydrogenase (HMR_6633)
   NAD+ + all-trans-retinol -> H+ + NADH + all-trans-retinal  (endoplasmic reticulum)
   Genes: LOC100762147 or Rdh5 or Adhfe1 or LOC100760372 or LOC100767061 or Adh7 or Adh5 or LOC100767633

6. 13-cis-retinoic acid isomerase (RAI3)
   retinoate <-> 13-cis-retinoate  (cytosol)
   Genes: LOC100766772 or Gstp1

7. RE1903 (RE1903R)
   h2o + NAD+ + cis-13-retinal <-> 2 H+ + NADH + 13-cis-retinoate  (endoplasmic reticulum)

8. RE3050 (RE3050R)
   h2o + NAD+ + cis-13-retinal <-> 2 H+ + NADH + retinoate  (endoplasmic reticulum)

9. HMR_6701
   o2 + H+ + NADPH + retinoate -> h2o + NADP+ + 4 hydroxy retinoic acid  (endoplasmic reticulum)
   Genes: LOC100755549

10. Glucuronosyltransferase (HMR_6705)
   udp-d-glucuronate + 4 hydroxy retinoic acid -> H+ + udp c9h11n2o12p2 + rac-4-hydroxy-4-o-(beta-d-glucuronide)-all-trans-retinoate  (endoplasmic reticulum)
   Genes: LOC100762673 or LOC100751325 or LOC100755423 or LOC100763538 or LOC100762963 or LOC100763430

11. Lecithin retinol acyltransferase (11-cis) (LRAT1)
   phosphatidylcholine + 11-cis-retinol -> lysophosphatidylcholine + fatty acid 11-cis-retinol  (cytosol)
   Genes: Lrat or Awat2 or Dgat1

12. retinyl ester hydrolase (11-cis) (RETH2)
   h2o + fatty acid 11-cis-retinol -> H+ + r total 2 position + 11-cis-retinol  (cytosol)
   Genes: Rpe65

13. Lecithin retinol acyltransferase (9-cis) (LRAT2)
   phosphatidylcholine + 9-cis-retinol -> lysophosphatidylcholine + fatty acid 9-cis-retinol  (cytosol)
   Genes: Awat2 or Dgat1

14. retinyl ester hydrolase (9-cis) (RETH1)
   h2o + fatty acid 9-cis-retinol -> H+ + r total 2 position + 9-cis-retinol  (cytosol)
   Genes: Rpe65

Genes: Rdh11, Dhrs9, Rdh8, Rdh10, Rdh12, Dhrs3, LOC100762147, Rdh5, Adhfe1, LOC100760372, LOC100767061, Adh7, Adh5, LOC100767633, LOC100755549, LOC100762673, LOC100751325, LOC100755423, LOC100763538, LOC100762963, LOC100763430, Lrat, Awat2, Dgat1, LOC100766772, Gstp1, Rpe65